ecoli_k12_genome (kshitijtandon/fisabio-gapseq-workshop): adenosine deoxyribonucleotides de novo biosynthesis II
Organism: an organism or community that the file does not name
21 reactions and 6 genes.

- ATP + 2'-Deoxy-5-hydroxymethylcytidine-5'-diphosphate ⇌ ADP + 2'-Deoxy-5-hydroxymethylcytidine-5'-triphosphate in the cytosol. ATP:2'-deoxy-5-hydroxymethylcytidine-5'-diphosphate phosphotransferase (EC 2.7.4.6), encoded by NP_417013.1.
- ATP + UDP ⇌ ADP + UTP in the cytosol. ATP:UDP phosphotransferase (EC 2.7.4.6), encoded by NP_417013.1.
- H+ + UTP + Formate → H2O + CO2 + dUTP in the cytosol. Anaerobic Uridine desoxribonucleotide-triphosphate reductase (EC 1.1.98.6), encoded by NP_418659.1.
- ATP + dUDP ⇌ ADP + dUTP in the cytosol. ATP:dUDP phosphotransferase (EC 2.7.4.6), encoded by NP_417013.1.
- ATP + GDP ⇌ ADP + GTP in the cytosol. ATP:GDP phosphotransferase (EC 2.7.4.6), encoded by NP_417013.1.
- ATP + NDP ⇌ ADP + NTP in the cytosol. ATP:nucleoside-diphosphate phosphotransferase (EC 2.7.4.6), encoded by NP_417013.1.
- ATP + CDP ⇌ ADP + CTP in the cytosol. ATP:CDP phosphotransferase (EC 2.7.4.6), encoded by NP_417013.1.
- H+ + Formate + CTP → H2O + CO2 + dCTP in the cytosol. Anaerobic Cytosine desoxribonucleotide-triphosphate reductase (EC 1.1.98.6), encoded by NP_418659.1.
- ATP + dCDP ⇌ ADP + dCTP in the cytosol. ATP:dCDP phosphotransferase (EC 2.7.4.6), encoded by NP_417013.1.
- ATP + IDP ⇌ ADP + ITP in the cytosol. ATP:IDP phosphotransferase (EC 2.7.4.6), encoded by NP_417013.1.
- ATP + dTDP ⇌ ADP + TTP in the cytosol. ATP:dTDP phosphotransferase (EC 2.7.4.6), encoded by NP_417013.1.
- ATP + dIDP ⇌ ADP + dITP in the cytosol. ATP:dIDP phosphotransferase (EC 2.7.4.6), encoded by NP_417013.1.
- H+ + ATP + Formate → H2O + CO2 + dATP in the cytosol. Anaerobic Adenosine desoxribonucleotide-triphosphate reductase (EC 1.1.98.6), encoded by NP_418659.1.
- ATP + dADP ⇌ ADP + dATP in the cytosol. ATP:dADP phosphotransferase (EC 2.7.4.6), encoded by NP_417013.1.
- H+ + Formate + GTP → H2O + CO2 + dGTP in the cytosol. Anaerobic Guanine desoxribonucleotide-triphosphate reductase (EC 1.1.98.6), encoded by NP_418659.1.
- ATP + dGDP ⇌ ADP + dGTP in the cytosol. ATP:dGDP phosphotransferase (EC 2.7.4.6), encoded by NP_417013.1.
- ADP + trdrd → H2O + dADP + trdox in the cytosol. 2'-Deoxyadenosine 5'-diphosphate:oxidized-thioredoxin 2'-oxidoreductase (EC 1.17.4.1), encoded by (NP_416737.1 or NP_417161.1) and (NP_416738.1 or NP_417162.1).
- H2O + trdox + 2'-Deoxyribonucleoside diphosphate ⇌ trdrd + Ribonucleoside diphosphate in the cytosol. 2'-Deoxyribonucleoside diphosphate:oxidized-thioredoxin 2'-oxidoreductase (EC 1.17.4.1), encoded by (NP_416737.1 or NP_417161.1) and (NP_416738.1 or NP_417162.1).
- GDP + trdrd → H2O + dGDP + trdox in the cytosol. 2'-Deoxyguanosine 5'-diphosphate:oxidized-thioredoxin 2'-oxidoreductase (EC 1.17.4.1), encoded by (NP_416737.1 or NP_417161.1) and (NP_416738.1 or NP_417162.1).
- UDP + trdrd → H2O + dUDP + trdox in the cytosol. 2'-Deoxyuridine 5'-diphosphate:oxidized-thioredoxin 2'-oxidoreductase (EC 1.17.4.1), encoded by (NP_416737.1 or NP_417161.1) and (NP_416738.1 or NP_417162.1).
- CDP + trdrd → H2O + dCDP + trdox in the cytosol. 2'-Deoxycytidine diphosphate:oxidized-thioredoxin 2'-oxidoreductase (EC 1.17.4.1), encoded by (NP_416737.1 or NP_417161.1) and (NP_416738.1 or NP_417162.1).

Genes: NP_417013.1, NP_416737.1, NP_417161.1, NP_416738.1, NP_417162.1, NP_418659.1